ArabidopsisCoreModel (emilpaulitz/PCM): chlorophyll degradation
Organism: an organism or community that the file does not name
3 reactions and 2 genes.

1. chlorophyllide magnesium-lyase (pheophorbide-forming), EC 4.99.1.10
   4 H+ + Chlorophyllide a <-> Magnesium_cation + Pheophorbide a  (chloroplast)
   Genes: At4g11910

2. primary fluorescent chlorophyll catabolite:ferredoxin oxidoreductase, EC 1.3.7.12
   2 Oxidized ferredoxin + Primary fluorescent chlorophyll catabolite <-> 2 H+ + 2 Reduced ferredoxin + Red chlorophyll catabolite  (chloroplast)
   Genes: At4g37000

3. R11228, EC 1.14.15.17
   H2O + Epoxypheophorbide a <-> Red chlorophyll catabolite  (chloroplast)